Others in Escherichia coli P0304777 1
Subsystem of AGORA2 Escherichia coli P0304777 1, a genome-scale metabolic model of Escherichia coli P0304777 1, version 2.01. It holds 4 reactions and 4 genes.

- L-Carnitinyl-CoA <-> crotonobetainyl-CoA + H2O in the cytosol. Carnityl-CoA dehydratse (EC 4.2.1.149), encoded by ECP03047771_RS24710.
- 2,3-Dihydroxybenzoate + ATP + H+ -> (2,3-Dihydroxybenzoyl)adenylate + Diphosphate in the cytosol. 2,3-dihydroxybenzoate adenylate synthase (EC 2.7.7.58), encoded by ECP03047771_RS02540.
- NADP+ + Protein dithiol <-> H+ + NADPH + Protein disulfide in the cytosol. NADPH protein-disulfide oxidoreductase, encoded by ECP03047771_RS23160.
- H2O + Peptide-L-methionine + Oxidized thioredoxin <-> Peptide-L-methionine (R)-S-oxide + Reduced thioredoxin in the cytosol. Peptide-methionine thioredoxin-disulfide S-oxidoreductase, encoded by ECP03047771_RS09915.